Valine, leucine, and isoleucine metabolism in Escherichia coli DEC15E
Subsystem of AGORA2 Escherichia coli DEC15E, a genome-scale metabolic model of Escherichia coli DEC15E, version 2.01. It holds 32 reactions and 39 genes.

1. acyl-CoA dehydrogenase (Isobutiryl-CoA) (ACOADH2), EC 1.3.8.1
   2 isobutyryl-CoA(4-) + O2 -> 2 2-Methylprop-2-enoyl-CoA + 2 H2O  (cytosol)
   Genes: BD72_RS22190

2. (2S)-alpha-Leucine 2,3-aminomutase (ALAM)
   L-leucine <-> (3R)-beta-Leucine  (cytosol)
   Genes: BD72_RS10945

3. dihydroxy-acid dehydratase (2,3-dihydroxy-3-methylbutanoate) (DHAD1), EC 4.2.1.9
   (R)-2,3-Dihydroxy-3-methylbutanoate -> 3-methyl-2-oxobutanoate + H2O  (cytosol)
   Genes: 868210.3.4559.peg

4. 3-methyl-2-oxobutanoate synthase (3MOBS), EC 2.3.3.13, 4.1.3.12
   3-Carboxy-3-hydroxy-4-methylpentanoate + CoA + H+ <-> 3-methyl-2-oxobutanoate + Acetyl-CoA + H2O  (cytosol)
   Genes: 868210.3.178.peg

5. Valine Transaminase (VALTA), EC 2.6.1.42, 2.6.1.6
   2-Oxoglutarate + L-valine <-> 3-methyl-2-oxobutanoate + L-glutamate  (cytosol)
   Genes: 868210.3.4558_18.peg

6. Valine-pyruvate aminotransferase, reversible (VPAMTr), EC 2.6.1.66
   Pyruvate + L-valine <-> 3-methyl-2-oxobutanoate + L-alanine  (cytosol)
   Genes: 868210.3.4263.peg

7. Isoleucine Transaminase (ILETA), EC 2.6.1.42
   2-Oxoglutarate + L-isoleucine <-> 3-methyl-2-oxopentanoate + L-glutamate  (cytosol)
   Genes: 868210.3.4558_18.peg

8. 2-oxoisovalerate dehydrogenase (acylating; 3-methyl-2-oxopentanoate) (OIVD3), EC 1.2.1.25
   3-methyl-2-oxopentanoate + CoA + NAD+ -> 2-methylbutanoyl-CoA(4-) + CO2 + NADH  (cytosol)

9. (S)-2-methylbutanoyl-CoA:oxygen 2,3-oxidoreductase (ACOAD20), EC 1.3.8.1
   2 2-methylbutanoyl-CoA(4-) + O2 -> 2 2-methylcrotonoyl-CoA(4-) + 2 H2O  (cytosol)
   Genes: BD72_RS22190

10. Leucine Transaminase (LEUTA), EC 2.6.1.42, 2.6.1.6, 2.6.1.67
   2-Oxoglutarate + L-leucine <-> 4-methyl-2-oxopentanoate + L-glutamate  (cytosol)
   Genes: 868210.3.4558_18.peg

11. 2-oxoisovalerate dehydrogenase (acylating; 4-methyl-2-oxopentaoate) (OIVD1r), EC 1.2.1.25
   4-methyl-2-oxopentanoate + CoA + NAD+ <-> CO2 + Isovaleryl-CoA + NADH  (cytosol)

12. 3 hydroxyisobutyrate dehydrogenase (HIBD), EC 1.1.1.31
   3-hydroxy-2-methylpropanoate + NAD+ -> 2-methyl-3-oxopropanoate + H+ + NADH  (cytosol)
   Genes: BD72_RS02955 or BD72_RS10590

13. (2R,3S)-3-methylmalate:NAD+ oxidoreductase (IPMD2)
   D-erythro-3-Methylmalate + NAD+ -> 2-Oxobutanoate + CO2 + NADH  (cytosol)
   Genes: 868210.3.177.peg

14. (S)-2-Aceto-2-hydroxybutanoate pyruvate-lyase (carboxylating) (ACHBPL), EC 2.2.1.6
   2-Oxobutanoate + Hydroxy ethyl Thiamin diphosphate <-> (S)-2-Aceto-2-hydroxybutanoate + Thiamine diphosphate  (cytosol)
   Genes: 868210.3.182_6.peg or 868210.3.183_7.peg or 868210.3.4457_7.peg or 868210.3.4458_6.peg or 868210.3.4556_6.peg or 868210.3.4557_7.peg

15. (S)-2-Aceto-2-hydroxybutanoate isomerase (2AHBUTI), EC 1.1.1.86, 5.4.99.3
   (S)-2-Aceto-2-hydroxybutanoate <-> (R)-3-Hydroxy-3-methyl-2-oxopentanoate  (cytosol)
   Genes: (WP_001296985.1 or BD72_RS03295) or (BD72_RS03295 or WP_001296985.1)

16. (R)-2,3-Dihydroxy-3-methylpentanoate:NADP+ oxidoreductase (23DHMPO), EC 1.1.1.86
   (R)-2,3-Dihydroxy-3-methylpentanoate + NADP+ <-> (R)-3-Hydroxy-3-methyl-2-oxopentanoate + H+ + NADPH  (cytosol)
   Genes: (BD72_RS03295 or WP_001296985.1) or (WP_001296985.1 or BD72_RS03295)

17. ketol-acid reductoisomerase (2-Acetolactate) (KARA2), EC 1.1.1.86
   (S)-2-Aceto-2-hydroxybutanoate + H+ + NADPH <-> (R)-2,3-Dihydroxy-3-methylpentanoate + NADP+  (cytosol)
   Genes: 868210.3.4562.peg

18. Dihydroxy-acid dehydratase (2,3-dihydroxy-3-methylpentanoate) (DHAD2), EC 4.2.1.9
   (R)-2,3-Dihydroxy-3-methylpentanoate -> 3-methyl-2-oxopentanoate + H2O  (cytosol)
   Genes: 868210.3.4559.peg

19. pyruvatethiamin diphosphate acetaldehydetransferase (ACLS_a), EC 2.2.1.6
   H+ + Pyruvate + Thiamine diphosphate -> CO2 + Hydroxy ethyl Thiamin diphosphate  (cytosol)
   Genes: ((BD72_RS03810 or BD72_RS03320 or BD72_RS22890 or BD72_RS0124305 or WP_001252744.1) and (BD72_RS03805 or BD72_RS03325 or BD72_RS22895)) or (BD72_RS22725 or WP_000003820.1) or (WP_000168480.1 or WP_001387298.1 or WP_000754468.1)

20. 2-Acetolactate pyruvate-lyase (carboxylating) (ACLS_b), EC 2.2.1.6
   (S)-2-Acetolactate + Thiamine diphosphate <-> Hydroxy ethyl Thiamin diphosphate + Pyruvate  (cytosol)
   Genes: 868210.3.182_6.peg or 868210.3.183_7.peg or 868210.3.4457_7.peg or 868210.3.4458_6.peg or 868210.3.4556_6.peg or 868210.3.4557_7.peg

21. acetolactate synthase (ACLS), EC 2.2.1.6
   H+ + 2 Pyruvate -> (S)-2-Acetolactate + CO2  (cytosol)
   Genes: WP_000168480.1 or WP_001387298.1 or WP_000754468.1

22. (S)-2-Acetolactate isomerase (ALACI), EC 5.4.99.3, 1.1.1.86
   (S)-2-Acetolactate <-> 2-Oxo-3-hydroxyisovalerate  (cytosol)
   Genes: 868210.3.4562.peg

23. ketol-acid reductoisomerase (2,3-dihydroxy-3-methylbutanoate) (KARA3), EC 1.1.1.86
   (R)-2,3-Dihydroxy-3-methylbutanoate + NADP+ <-> 2-Oxo-3-hydroxyisovalerate + H+ + NADPH  (cytosol)
   Genes: 868210.3.4562.peg

24. ketol-acid reductoisomerase (2,3-dihydroxy-3-methylbutanoate) (KARA1), EC 1.1.1.86
   (R)-2,3-Dihydroxy-3-methylbutanoate + NADP+ <-> (S)-2-Acetolactate + H+ + NADPH  (cytosol)
   Genes: 868210.3.4562.peg

25. Lipoamide synthase (LPAMS), EC 1.2.4.1
   S-Acetyldihydrolipoamide + Thiamine diphosphate -> Hydroxy ethyl Thiamin diphosphate + lipoamide  (cytosol)
   Genes: BD72_RS22725 or WP_000003820.1

26. 3-isopropylmalate dehydrogenase (EC 1.1.1.85) (IPMDr)
   3-Carboxy-2-hydroxy-4-methylpentanoate + NAD+ <-> 3-Carboxy-4-methyl-2-oxopentanoate + H+ + NADH  (cytosol)
   Genes: 868210.3.177.peg

27. 2-Oxo-4-methyl-3-carboxypentanoate decarboxylation (OMCDC), EC 1.1.1.85
   3-Carboxy-4-methyl-2-oxopentanoate + H+ -> 4-methyl-2-oxopentanoate + CO2  (cytosol)

28. 3-isopropylmalate dehydratase (IPPMIa), EC 4.2.1.33
   3-Carboxy-2-hydroxy-4-methylpentanoate <-> 2-Isopropylmaleate + H2O  (cytosol)
   Genes: 868210.3.175_16.peg or 868210.3.176_15.peg

29. 2-isopropylmalate hydratase (IPPMIb), EC 4.2.1.33
   2-Isopropylmaleate + H2O <-> 3-Carboxy-3-hydroxy-4-methylpentanoate  (cytosol)
   Genes: 868210.3.175_16.peg or 868210.3.176_15.peg

30. 2-Methylacetyl-CoA thiolase (MACCOAT), EC 2.3.1.16
   2-methylacetoacetyl-CoA(4-) + CoA -> Acetyl-CoA + Propanoyl-CoA  (cytosol)
   Genes: BD72_RS10585 or BD72_RS02960 or WP_000438788.1 or WP_000531953.1

31. Methylmalonyl Coenzyme A Decarboxylase (MMCD), EC 4.1.1.9
   H+ + (S)-methylmalonyl-CoA(5-) -> CO2 + Propanoyl-CoA  (cytosol)
   Genes: WP_000122063.1 or BD72_RS07945

32. (2R,3S)-2-methylmalyl-CoA hydro-lyase (2-methylfumaryl-CoA-forming) (MMCOAHL)
   L-erythro-3-Methylmalyl-CoA <-> H2O + H+ + Mesaconyl-CoA  (cytosol)
   Genes: BD72_RS10590 or BD72_RS02955

Genes: BD72_RS03295, WP_001296985.1, 868210.3.178.peg, 868210.3.182_6.peg, 868210.3.183_7.peg, 868210.3.4457_7.peg, 868210.3.4458_6.peg, 868210.3.4556_6.peg, 868210.3.4557_7.peg, WP_000168480.1, WP_001387298.1, WP_000754468.1, BD72_RS03810, BD72_RS03320, BD72_RS22890, BD72_RS0124305, WP_001252744.1, BD72_RS03805, BD72_RS03325, BD72_RS22895, BD72_RS22725, WP_000003820.1, BD72_RS22190, 868210.3.4562.peg, BD72_RS10945, 868210.3.4559.peg, BD72_RS02955, BD72_RS10590, 868210.3.4558_18.peg, 868210.3.177.peg, 868210.3.175_16.peg, 868210.3.176_15.peg, BD72_RS10585, BD72_RS02960, WP_000438788.1, WP_000531953.1, WP_000122063.1, BD72_RS07945, 868210.3.4263.peg